Aminosugar metabolism in Escherichia coli KTE2
Subsystem of AGORA2 Escherichia coli KTE2, a genome-scale metabolic model of Escherichia coli KTE2, version 2.01. It holds 18 reactions and 33 genes.

1. N-Acetylneuraminate lyase (ACNML), EC 4.1.3.3
   N-acetylneuraminate => N-acetyl-D-mannosamine + Pyruvate  (cytosol)
   Genes: (WP_000224714.1 or WCA_RS00230 or WP_001149834.1 or WCA_RS01535) or (WP_001149834.1 or WCA_RS01535 or WP_000224714.1 or WCA_RS00230)

2. N-Acetyl-D-Mannosamine Kinase (AMANK), EC 2.7.1.60
   N-acetyl-D-mannosamine + ATP => N-acetyl-D-mannosamine 6-phosphate(2-) + ADP + H+  (cytosol)
   Genes: WP_000209040.1 or WCA_RS01540 or WCA_RS00245 or WP_000629094.1

3. N-acetylmannosamine 6-phosphate epimerase (AMANAPEr), EC 5.1.3.9
   N-acetyl-D-mannosamine 6-phosphate(2-) <=> N-acetyl-D-glucosamine 6-phosphate(2-)  (cytosol)
   Genes: WCA_RS00240

4. Phosphoacetylglucosamine Mutase (ACGAMPM), EC 5.4.2.3
   N-acetyl-D-glucosamine 6-phosphate(2-) <=> N-Acetyl-D-glucosamine 1-phosphate  (cytosol)
   Genes: WCA_RS17830 or WP_000090575.1 or WP_000816471.1

5. UDP-N-Acetylglucosamine Diphosphorylase (UAGDP), EC 2.7.7.23
   N-Acetyl-D-glucosamine 1-phosphate + H+ + UTP => Diphosphate + UDP-N-acetyl-alpha-D-glucosamine(2-)  (cytosol)
   Genes: 1169324.3.4924_5_4.peg

6. UDP-N-acetylglucosamine 2-epimerase (UAG2E), EC 5.1.3.14
   UDP-N-acetyl-alpha-D-glucosamine(2-) <=> UDP-N-acetyl-D-mannosamine  (cytosol)
   Genes: WP_001306792.1 or WCA_RS21030

7. UDP-N-acetyl-D-mannosamine oxidoreductase (UACMAMO), EC 1.1.1.336
   H2O + 2 NAD+ + UDP-N-acetyl-D-mannosamine => 3 H+ + 2 NADH + UDP-N-acetyl-D-mannosaminouronate  (cytosol)
   Genes: WCA_RS21025 or WP_000006621.1

8. UDP-N-acetyl-D-glucosamine 2-epimerase (Hydrolysis) (UAG2EMA), EC 3.2.1.183, 5.1.3.14, 5.1.3.7
   H2O + UDP-N-acetyl-alpha-D-glucosamine(2-) <=> N-acetyl-D-mannosamine + H+ + UDP  (cytosol)
   Genes: WP_001306792.1 or WCA_RS21030

9. N-Acetyl-D-mannosamine 6-phosphate hydrolase (AMAPH)
   N-acetyl-D-mannosamine + phosphate <=> N-acetyl-D-mannosamine 6-phosphate(2-) + H2O  (cytosol)
   Genes: WP_001309561.1

10. UDP-N-Acetylglucosamine 4-Epimerase (UAG4E), EC 5.1.3.7
   UDP-N-acetyl-alpha-D-glucosamine(2-) <=> UDP-N-acetyl-D-galactosamine(2-)  (cytosol)
   Genes: WCA_RS12795 or (WCA_RS12795 or WP_001265443.1)

11. UDP-N-acetylglucosamine acyltransferase (UAGAAT), EC 2.3.1.129
   (R)-3-Hydroxytetradecanoyl-[acyl-carrier protein] + UDP-N-acetyl-alpha-D-glucosamine(2-) <=> acyl carrier protein + UDP-3-O-(3-hydroxytetradecanoyl)-N-acetylglucosamine  (cytosol)
   Genes: WCA_RS16850 or WP_000565966.1

12. UDP-N-acetylglucosamine 1-carboxyvinyltransferase (EC 2.5.1.7) (UAGCVT_r)
   Phosphoenolpyruvate + UDP-N-acetyl-alpha-D-glucosamine(2-) <=> phosphate + UDP-N-acetyl-3-O-(1-carboxyvinyl)-D-glucosamine  (cytosol)
   Genes: WP_000357259.1 or WCA_RS00380

13. N-Acetylglucosamine-6-Phosphate Deacetylase (AGDC), EC 3.5.1.25
   N-acetyl-D-glucosamine 6-phosphate(2-) + H2O => Acetate + D-Glucosamine 6-phosphate  (cytosol)
   Genes: WP_001326623.1 or WP_000271154.1 or WCA_RS13180

14. Glucosamine-6-Phosphate Deaminase (G6PDA), EC 3.5.99.6
   D-Glucosamine 6-phosphate + H2O => D-Fructose 6-phosphate + Ammonium  (cytosol)
   Genes: WCA_RS13175 or WP_001237072.1

15. Glutamine-Fructose-6-Phosphate Transaminase (GF6PTA), EC 2.6.1.16
   D-Fructose 6-phosphate + L-glutamine => D-Glucosamine 6-phosphate + L-glutamate  (cytosol)
   Genes: 1169324.3.4923.peg

16. Hexosaminidase (AHEXASE3), EC 3.2.1.52
   N,N-diacetylchitobiose + H2O <=> 2 N-acetyl-D-glucosamine  (cytosol)
   Genes: WP_000529284.1

17. UDPglucosamine 4-epimerase (G4E)
   UDP-glucosamine <=> UDP-galactosamine  (cytosol)
   Genes: WP_001265443.1 or WCA_RS12795

18. Hexokinase (D-Glucosamine:ATP) (HEX10), EC 2.7.1.1, 2.7.1.8
   ATP + D-Glucosamine => ADP + D-Glucosamine 6-phosphate + H+  (cytosol)
   Genes: WCA_RS05725 or WP_001208153.1

Genes: WCA_RS17830, WP_000090575.1, WP_000816471.1, WP_000224714.1, WCA_RS00230, WP_001149834.1, WCA_RS01535, WP_001326623.1, WP_000271154.1, WCA_RS13180, WP_000529284.1, WCA_RS00240, WP_000209040.1, WCA_RS01540, WCA_RS00245, WP_000629094.1, WP_001309561.1, WP_001265443.1, WCA_RS12795, WCA_RS13175, WP_001237072.1, 1169324.3.4923.peg, WCA_RS05725, WP_001208153.1, WCA_RS21025, WP_000006621.1, WP_001306792.1, WCA_RS21030, WCA_RS16850, WP_000565966.1, WP_000357259.1, WCA_RS00380, 1169324.3.4924_5_4.peg